AGORA 1.03 Peptoniphilus lacrimalis DSM 7455: Vitamin B6 metabolism
Organism: Peptoniphilus lacrimalis DSM 7455
6 reactions and 4 genes.

1. 4-Hydroxy-L-threonine synthase (4HTHRS), EC 4.2.3, 4.2.3.1
   H2O + O-Phospho-4-hydroxy-L-threonine → 4-Hydroxy-L-threonine + phosphate  (cytosol)
   Genes: g.29655.CDS.1225

2. Erythrose 4-phosphate dehydrogenase (E4PD), EC 1.2.1.72
   D-Erythrose 4-phosphate + H2O + NAD+ ⇌ 4-Phospho-D-erythronate + 2 H+ + NADH  (cytosol)
   Genes: 1122949.3.peg.1649

3. Erythronate 4-phosphate (4per) dehydrogenase (PERD), EC 1.1.1.290
   4-Phospho-D-erythronate + NAD+ ⇌ H+ + NADH + 2-Oxo-3-hydroxy-4-phosphobutanoate  (cytosol)
   Genes: 1122949.3.peg.516

4. Pyridoxamine Kinase (PYDAMK), EC 2.7.1.35
   ATP + Pyridoxamine → ADP + H+ + Pyridoxamine 5-phosphate  (cytosol)
   Genes: g.29655.CDS.1406

5. Pyridoxal Kinase (PYDXK), EC 2.7.1.35
   ATP + Pyridoxal → ADP + H+ + Pyridoxal 5-phosphate  (cytosol)
   Genes: g.29655.CDS.1406

6. Pyridoxine Kinase (PYDXNK), EC 2.7.1.35
   ATP + Pyridoxine → ADP + H+ + Pyridoxine 5-phosphate  (cytosol)
   Genes: g.29655.CDS.1406

Genes: g.29655.CDS.1225, 1122949.3.peg.1649, 1122949.3.peg.516, g.29655.CDS.1406